Methane metabolism in Gardnerella vaginalis
Subsystem of 2702.493 (emmamglass/bacterialvaginosis_interactions), a genome-scale metabolic model of Gardnerella vaginalis. It holds 3 reactions and 3 genes.
The model file names no subsystems; reactions are grouped by the subsystem or pathway that their identifiers have in BiGG, VMH, KEGG or MetaCyc, so a group may be only a fragment of its pathway.
Gene identifiers with a prefix, such as gvg:HMPREF0421_20056, appear to be sequence matches in KEGG and can belong to other species.

1. Fructose-Bisphosphate Aldolase, Putative (rxn31335_c), EC 4.1.2.13
   Glycerone-phosphate + Glyceraldehyde3-phosphate ⇌ D-fructose-1,6-bisphosphate  (cytosol)
   Genes: gvg:HMPREF0421_20056

2. 5,10-methylenetetrahydromethanopterin:glycine hydroxymethyltransferase (rxn15964_c), EC 2.1.2.-, 2.1.2.1
   H4MPT + L-Serine ⇌ 5,10-Methylenetetrahydromethanopterin + H2O + Glycine  (cytosol)
   Genes: emt:CPZ25_004365

3. carbon-monoxide,water:ferredoxin oxidoreductase (rxn33380_c), EC 1.2.7.4
   Reducedferredoxin + CO2 + 3 H+ ⇌ CO + Oxidizedferredoxin + H2O  (cytosol)
   Genes: cthm:CFE_0172

Genes: gvg:HMPREF0421_20056, emt:CPZ25_004365, cthm:CFE_0172